Pyruvate Metabolism in an organism or community that the file does not name
Subsystem of Rohdaten (AnjaNeumann/Gradoop), a genome-scale metabolic model of an organism or community that the file does not name. It holds 4 reactions and 1 gene.

1. Malic enzyme (NADP), EC 1.1.1.40
   NADP+ + L-Malate => NADPH + Pyruvate + CO2  (cytosol)
   Genes: None [Me1_AT1]

2. Methylglyoxal synthase, EC 4.2.3.3
   Dihydroxyacetone phosphate => Phosphate + Methylglyoxal  (cytosol)

3. Lactoylglutathione lyase, EC 4.4.1.5
   Reduced glutathione + Methylglyoxal => (R)-S-Lactoylglutathione  (cytosol)
   Genes: None [Glo1_AT1]

4. Hydroxyacylglutathione hydrolase, EC 3.1.2.6
   H2O + (R)-S-Lactoylglutathione => D-Lactate + Reduced glutathione + H+  (cytosol)
   Genes: None [Hagh_AT1]